bsubtilis-GEM (hollowjellyfish0405/GEM-Analysis-gapseq-AlphaGEM-Zebrafish): Pyruvate metabolism
Organism: an organism or community that the file does not name
8 reactions and 18 genes.
The model file names no subsystems; reactions are grouped by the subsystem or pathway that their identifiers have in BiGG, VMH, KEGG or MetaCyc, so a group may be only a fragment of its pathway.

- Acetate + ATP + CoA → Diphosphate + AMP + Acetyl-CoA in the cytoplasm. acetyl-CoA synthetase (EC 6.2.1.1), encoded by C0SPB0 or P23971 or P39062.
- Acetaldehyde + CoA + NAD+ ⇌ H+ + Acetyl-CoA + NADH in the cytoplasm. acetaldehyde dehydrogenase (acetylating) (EC 1.2.1.10), encoded by P71017 or P09124.
- Phosphate + Acetyl-CoA ⇌ Acetyl phosphate + CoA in the cytoplasm. phosphotransacetylase (EC 2.3.1.8), encoded by P39646.
- Acetate + ATP ⇌ Acetyl phosphate + ADP in the cytoplasm. acetate kinase (EC 2.7.2.1, 2.7.2.15), encoded by P39771 or P37877.
- Phosphate + Acetyl-CoA → Acetyl phosphate + CoA in the cytoplasm. acetyl-CoA:phosphate acetyltransferase (EC 2.3.1.8), encoded by P54530.
- Ethanol + NAD+ ⇌ Acetaldehyde + H+ + NADH in the cytoplasm. alcohol dehydrogenase (ethanol), encoded by O35017 or O34788 or P71017 or Q06004 or O31776 or C0SPA5 or O06012 or O35045.
- Oxaloacetate + H+ → Pyruvate + CO2 in the cytoplasm. oxaloacetate decarboxylase (EC 1.1.1.38, 1.1.1.40, 4.1.1.3), encoded by P50846.
- D-Lactate + NAD+ ⇌ Pyruvate + H+ + NADH in the cytoplasm. D-lactate dehydrogenase (EC 1.1.1.28), encoded by O32264.